One subsystem of iCHO_K1_published (KontoravdiLab/Bilevel-strain-design), a genome-scale metabolic model of an organism or community that the file does not name: 32 reactions and 4 genes.

1. hydroxysteroid (17-beta) dehydrogenase 4
   3alpha,7alpha-Dihydroxy-5beta-cholest-24-enoyl-CoA + H2O + NADP(-3) => 3alpha,7alpha-Dihydroxy-5beta-24-oxocholestanoyl-CoA + H+ + NADPH(-4)  (peroxisome)
   Genes: 103161104

2. peroxisomal thiolase 2
   CoA + 3alpha,7alpha-Dihydroxy-5beta-24-oxocholestanoyl-CoA => chenodeoxycholoyl-CoA(4-) + Propanoyl-CoA  (peroxisome)
   Genes: 100757558

3. RE1834
   choloyl-CoA(4-) + H2O => Cholate + CoA + H+  (cytosol)

4. RE2649
   H2O + Propanoyl-CoA => CoA + H+ + propionate  (mitochondria)

5. alpha-methylacyl-CoA racemase
   25(R)-3alpha,7alpha,12alpha-trihydroxy-5beta-cholestan-26-oyl-CoA(4-) => 3alpha,7alpha,12alpha-Trihydroxy-5beta-cholestanoyl-CoA(S)  (peroxisome)
   Genes: 100758278

6. hydroxy-delta-5-steroid dehydrogenase, 3 beta- and steroid delta-isomerase 7, EC 1.1.1.181
   NADP(-3) + 7alpha-Hydroxycholesterol => H+ + NADPH(-4) + 7alpha-hydroxycholest-4-en-3-one  (endoplasmic reticulum)
   Genes: 100754260

7. Cholest-5-ene-3beta,7alpha-diol:NAD+ 3-oxidoreductase Bile acid biosynthesis EC:1.1.1.181
   NADP(-3) + 25-hydroxycholesterol <=> H+ + NADPH(-4) + 7alpha-hydroxycholest-4-en-3-one  (endoplasmic reticulum)

8. RE2814
   NAD(1-) + 26-hydroxycholesterol <=> H+ + NADH(2-) + 7alpha-hydroxycholest-4-en-3-one  (endoplasmic reticulum)

9. RE1796, EC 1.1.1.181
   NAD(1-) + 7alpha-Hydroxycholesterol => H+ + NADH(2-) + 7alpha-hydroxycholest-4-en-3-one  (endoplasmic reticulum)
   Genes: 100754260

10. L-2-Aminoadipate-6-semialdehyde:NAD+ 6-oxidoreductase Lysine degradation EC:1.2.1.31
   ATP(4-) + Ammonium + Xanthosine 5'-phosphate => AMP(2-) + GMP(3-) + 2 H+ + Diphosphate(3-)  (cytosol)

11. Cholate:CoA ligase (AMP-forming) Bile acid biosynthesis EC:6.2.1.7
   ATP(4-) + Cholate + CoA => AMP(2-) + choloyl-CoA(4-) + Diphosphate(3-)  (endoplasmic reticulum)

12. Choloyl-CoA:glycine N-choloyltransferase Bile acid biosynthesis / Taurine and hypotaurine metabolism EC:2.3.1.65
   choloyl-CoA(4-) + Glycine <=> CoA + glycocholic acid  (cytosol)

13. Choloyl-CoA:glycine N-choloyltransferase Bile acid biosynthesis / Taurine and hypotaurine metabolism EC:2.3.1.65
   choloyl-CoA(4-) + Taurine; 2-aminoethanesulfonic acid <=> CoA + taurocholic acid  (cytosol)

14. Chenodeoxycholate:CoA ligase (AMP-forming) Bile acid biosynthesis EC:6.2.1.7, EC 6.2.1.3
   chenodeoxycholate + ATP(4-) + CoA => AMP(2-) + chenodeoxycholoyl-CoA(4-) + Diphosphate(3-)  (endoplasmic reticulum)

15. acyl-Coenzyme A dehydrogenase family, member 9 Bile acid biosynthesis EC:1.3.3.6
   25(R)-3alpha,7alpha,12alpha-trihydroxy-5beta-cholestan-26-oyl-CoA(4-) + O2 => 3alpha,7alpha,12alpha-Trihydroxy-5beta-cholest-24-enoyl-CoA + Hydrogen peroxide  (peroxisome)

16. hydroxysteroid (17-beta) dehydrogenase 4
   3alpha,7alpha,12alpha-Trihydroxy-5beta-cholest-24-enoyl-CoA + H2O + NADP(-3) => 3alpha,7alpha,12alpha-trihydroxy-24-oxo-5beta-cholestan-26-oyl-CoA(4-) + H+ + NADPH(-4)  (peroxisome)
   Genes: 103161104

17. peroxisomal thiolase 2, EC 2.3.1.176
   3alpha,7alpha,12alpha-trihydroxy-24-oxo-5beta-cholestan-26-oyl-CoA(4-) + CoA => choloyl-CoA(4-) + Propanoyl-CoA  (peroxisome)
   Genes: 100757558

18. (24R,25R)-3alpha,7alpha,12alpha,24-tetrahydroxy-5beta-cholestanoyl- CoA hydro-lyase Bile acid biosynthesis EC:4.2.1.107
   3alpha,7alpha,12alpha-Trihydroxy-5beta-cholest-24-enoyl-CoA + H2O => 3alpha,7alpha,12alpha,24-Tetrahydroxy-5beta-cholestanoyl-CoA  (peroxisome)

19. hydroxysteroid (17-beta) dehydrogenase 4 Bile acid biosynthesis EC:1.1.1.35
   3alpha,7alpha,12alpha,24-Tetrahydroxy-5beta-cholestanoyl-CoA + NAD(1-) => 3alpha,7alpha,12alpha-trihydroxy-24-oxo-5beta-cholestan-26-oyl-CoA(4-) + H+ + NADH(2-)  (peroxisome)
   Genes: 103161104

20. Active transport
   ATP(4-) [endoplasmic reticulum] + H2O [endoplasmic reticulum] + 7alpha,12alpha-Dihydroxycholest-4-en-3-one [endoplasmic reticulum] => ADP(3-) [endoplasmic reticulum] + H+ [endoplasmic reticulum] + phosphate [endoplasmic reticulum] + 7alpha,12alpha-Dihydroxycholest-4-en-3-one [cytosol]

21. RE1810
   2 NADP(-3) + 5beta-cholestane-3alpha,7alpha-diol <=> 2 H+ + 2 NADPH(-4) + 7alpha-hydroxycholest-4-en-3-one  (mitochondria)

22. RE2814
   NAD(1-) + 26-hydroxycholesterol <=> H+ + NADH(2-) + 7alpha-hydroxycholest-4-en-3-one  (mitochondria)

23. RE2625
   NAD(1-) + 5beta-cholestane-3alpha,7alpha,12alpha,26-tetrol <=> 3alpha,7alpha,12alpha-trihydroxy-5beta-cholestan-27-al + H+ + NADH(2-)  (cytosol)

24. RE3252
   5beta-cholestane-3alpha,7alpha,12alpha,27,27-pentaol <=> 3alpha,7alpha,12alpha-trihydroxy-5beta-cholestan-27-al + H2O  (cytosol)

25. RE1804
   5beta-cholestane-3alpha,7alpha,27-triol + NAD(1-) <=> H+ + NADH(2-) + 3alpha,7alpha-dihydroxy-5beta-cholestan-26-al  (cytosol)

26. RE1807
   H2O + NADP(-3) + 3alpha,7alpha-dihydroxy-5beta-cholestan-26-al <=> 3alpha,7alpha-Dihydroxy-5beta-cholestanate + 2 H+ + NADPH(-4)  (cytosol)

27. 3alpha,7alpha,12alpha-Trihydroxy-5beta-cholestane:NADP+ oxidoreductase (B-specific); 3alpha,7alpha,12alpha-Trihydroxy-5beta-cholestane:NADP+ oxidoreductase Bile acid biosynthesis EC:1.1.1.50
   NADP(-3) + 5beta-cholestane-3alpha,7alpha,12alpha-triol <=> H+ + NADPH(-4) + 7alpha,12alpha-dihydroxy-5beta-cholestan-3-one  (cytosol)

28. RE1826
   H+ + NADPH(-4) + O2 + 5beta-cholestane-3alpha,7alpha-diol => 5beta-cholestane-3alpha,7alpha,27-triol + H2O + NADP(-3)  (cytosol)

29. RE3251
   H+ + NADPH(-4) + O2 + 5beta-cholestane-3alpha,7alpha,12alpha,26-tetrol => 5beta-cholestane-3alpha,7alpha,12alpha,27,27-pentaol + H2O + NADP(-3)  (cytosol)

30. RE1835, EC 3.1.2.27
   chenodeoxycholoyl-CoA(4-) + H2O => chenodeoxycholate + CoA + H+  (cytosol)

31. Chenodeoxycholate:CoA ligase (AMP-forming) Bile acid biosynthesis EC:6.2.1.7, EC 6.2.1.3
   chenodeoxycholate + ATP(4-) + CoA => AMP(2-) + chenodeoxycholoyl-CoA(4-) + Diphosphate(3-)  (cytosol)

32. glycine N-choloyltransferase EC:2.3.1.65
   chenodeoxycholoyl-CoA(4-) + Glycine <=> CoA + glycochenodeoxycholate  (cytosol)

Subsystem: BILE ACID SYNTHESIS